C5-Branched dibasic acid metabolism in Serratia marcescens FGI94
Subsystem of Path2Models BMID000000142435, a genome-scale metabolic model of Serratia marcescens FGI94. It holds 7 reactions and 15 genes.
The model assigns no subsystems; reactions are grouped by the KEGG pathway of their KEGG reaction, so a group may be only a fragment of its pathway. Arrows are two-way because the pipeline did not curate directions.

reaction | equation | compartment | EC | gene rule | PMID
R03898 | H2O + citraconate(2-) <-> D-erythro-3-methylmalate(2-) | intracellular | 4.2.1.35 | D781_0696 or D781_0697 | -
(2R,3S)-3-methylmalate:NAD+ oxidoreductase | NADH(2-) + CO(2) + 2-oxobutanoate <-> D-erythro-3-methylmalate(2-) + NAD(+) | intracellular | 1.1.1.85, 1.1.1.n5 | D781_0698 | -
(R)-2-Methylmalate hydro-lyase | H2O + citraconate(2-) <-> D-citramalate(2-) | intracellular | 4.2.1.35 | D781_0696 or D781_0697 | -
pyruvate:pyruvate acetaldehydetransferase (decarboxylating) | H(+) + 2 pyruvate <-> CO(2) + 2-acetyllactate | intracellular | 2.2.1.6, 4.1.3.18 | D781_0687 or D781_0688 or D781_0703 or D781_0704 or D781_3217 or D781_3677 or D781_4417 or D781_4418 | -
2-Acetolactate carboxy-lyase | H(+) + 2-acetyllactate <-> CO(2) + (R)-acetoin | intracellular | 4.1.1.5 | D781_3218 | -
4-hydroxy-4-methyl-2-oxoglutarate pyruvate-lyase (pyruvate-forming) | 2 pyruvate <-> 4-hydroxy-4-methyl-2-oxoglutarate(2-) | intracellular | 4.1.3.17 | D781_1918 | -
Itaconate:CoA ligase (ADP-forming) | CoA + itaconate(2-) + ATP <-> itaconyl-CoA(5-) + ADP + phosphate | intracellular | 6.2.1.5 | D781_1191 or D781_1192 | -